Pathway: Nitrogen cycle - Gordonia jinghuaiqii
KEGG pathway gji01310
Organism: Gordonia jinghuaiqii (Prokaryotes > Bacteria > Actinomycetota > Gordonia)
Projected from a reference pathway through KEGG orthologs, so not all of it need apply to this organism.
Class: Pathway map

Dissimilatory nitrate reduction, nitrate => ammonia (module M00530, complete in this genome):
Step 1: Nitrate => Nitrite. Nitrite + Acceptor + H2O <=> Nitrate + Reduced acceptor (R00798, EC 1.7.99.-). Catalysed by nitrate reductase / nitrite oxidoreductase, alpha subunit: H1R19_17550; nitrate reductase / nitrite oxidoreductase, beta subunit: narH (H1R19_17555); nitrate reductase gamma subunit: narI (H1R19_17565). Alternatively: Nitrate + Hydroquinone <=> Nitrite + Quinone + H2O (R09497, EC 1.7.5.1). Catalysed by nitrate reductase / nitrite oxidoreductase, alpha subunit: H1R19_17550; nitrate reductase / nitrite oxidoreductase, beta subunit: narH; nitrate reductase gamma subunit: narI.
Step 2: Nitrite => Ammonia. Ammonia + 3 NAD+ + 2 H2O <=> Nitrite + 3 NADH + 3 H+ (R00787, EC 1.7.1.15, 1.7.1.4). Catalysed by nitrite reductase (NADH) large subunit: nirB (H1R19_16895); nitrite reductase (NADH) small subunit: H1R19_16890; nitrite reductase [NAD(P)H] small subunit: H1R19_06880; nitrite reductase [NAD(P)H] large subunit: H1R19_06875.

Modules complete in this genome:
* Dissimilatory nitrate reduction, nitrate => ammonia (M00530)
